Pathway: Metabolic pathways - Streptococcus ruminantium (part 1 of 4)
KEGG pathway srq01100
Organism: Streptococcus ruminantium (Prokaryotes > Bacteria > Bacilli > Streptococcus)
Projected from a reference pathway through KEGG orthologs, so not all of it need apply to this organism.
Class: Pathway map

[Fatty acid biosynthesis, elongation (module M00083, complete in this genome)]
(1) Acetyl-[acyl-carrier protein] + Malonyl-[acyl-carrier protein] <=> Acetoacetyl-[acp]. Acetyl-[acyl-carrier protein] + Malonyl-[acyl-carrier protein] <=> Acetoacetyl-[acp] + CO2 + Acyl-carrier protein (R04355, EC 2.3.1.179). Catalysed by 3-oxoacyl-[acyl-carrier-protein] synthase II: SR187_8075.
(2) Acetoacetyl-[acp] <=> (3R)-3-Hydroxybutanoyl-[acyl-carrier protein]. (3R)-3-Hydroxybutanoyl-[acyl-carrier protein] + NADP+ <=> Acetoacetyl-[acp] + NADPH + H+ (R04533, EC 1.1.1.100). Catalysed by 3-oxoacyl-[acyl-carrier protein] reductase: SR187_2780, SR187_8080.
(3) (3R)-3-Hydroxybutanoyl-[acyl-carrier protein] <=> But-2-enoyl-[acyl-carrier protein]. (3R)-3-Hydroxybutanoyl-[acyl-carrier protein] <=> But-2-enoyl-[acyl-carrier protein] + H2O (R04428, EC 4.2.1.59). Catalysed by 3-hydroxyacyl-[acyl-carrier-protein] dehydratase: fabZ (SR187_8065).
(4) But-2-enoyl-[acyl-carrier protein] <=> Butyryl-[acp]. Butyryl-[acp] + NAD+ <=> But-2-enoyl-[acyl-carrier protein] + NADH + H+ (R04429, EC 1.3.1.9). Catalysed by enoyl-[acyl-carrier protein] reductase II: fabK (SR187_8090).
(5) Butyryl-[acp] + Malonyl-[acyl-carrier protein] <=> 3-Oxohexanoyl-[acp]. Butyryl-[acp] + Malonyl-[acyl-carrier protein] <=> 3-Oxohexanoyl-[acp] + CO2 + Acyl-carrier protein (R04952, EC 2.3.1.179). Catalysed by 3-oxoacyl-[acyl-carrier-protein] synthase II: SR187_8075.
(6) 3-Oxohexanoyl-[acp] <=> (3R)-3-Hydroxyhexanoyl-[acyl-carrier protein]. (3R)-3-Hydroxyhexanoyl-[acyl-carrier protein] + NADP+ <=> 3-Oxohexanoyl-[acp] + NADPH + H+ (R04953, EC 1.1.1.100). Catalysed by 3-oxoacyl-[acyl-carrier protein] reductase: SR187_2780, SR187_8080.
(7) (3R)-3-Hydroxyhexanoyl-[acyl-carrier protein] <=> trans-Hex-2-enoyl-[acp]. (3R)-3-Hydroxyhexanoyl-[acyl-carrier protein] <=> trans-Hex-2-enoyl-[acp] + H2O (R04954, EC 4.2.1.59). Catalysed by 3-hydroxyacyl-[acyl-carrier-protein] dehydratase: fabZ.
(8) trans-Hex-2-enoyl-[acp] <=> Hexanoyl-[acp]. Hexanoyl-[acp] + NAD+ <=> trans-Hex-2-enoyl-[acp] + NADH + H+ (R04955, EC 1.3.1.9). Catalysed by enoyl-[acyl-carrier protein] reductase II: fabK.
(9) Hexanoyl-[acp] + Malonyl-[acyl-carrier protein] <=> 3-Oxooctanoyl-[acp]. Hexanoyl-[acp] + Malonyl-[acyl-carrier protein] <=> 3-Oxooctanoyl-[acp] + CO2 + Acyl-carrier protein (R04957, EC 2.3.1.179). Catalysed by 3-oxoacyl-[acyl-carrier-protein] synthase II: SR187_8075.
(10) 3-Oxooctanoyl-[acp] <=> (3R)-3-Hydroxyoctanoyl-[acyl-carrier protein]. (3R)-3-Hydroxyoctanoyl-[acyl-carrier protein] + NADP+ <=> 3-Oxooctanoyl-[acp] + NADPH + H+ (R04536, EC 1.1.1.100). Catalysed by 3-oxoacyl-[acyl-carrier protein] reductase: SR187_2780, SR187_8080.
(11) (3R)-3-Hydroxyoctanoyl-[acyl-carrier protein] <=> trans-Oct-2-enoyl-[acp]. (3R)-3-Hydroxyoctanoyl-[acyl-carrier protein] <=> trans-Oct-2-enoyl-[acp] + H2O (R04537, EC 4.2.1.59). Catalysed by 3-hydroxyacyl-[acyl-carrier-protein] dehydratase: fabZ.
(12) trans-Oct-2-enoyl-[acp] <=> Octanoyl-[acp]. Octanoyl-[acp] + NAD+ <=> trans-Oct-2-enoyl-[acp] + NADH + H+ (R04958, EC 1.3.1.9). Catalysed by enoyl-[acyl-carrier protein] reductase II: fabK.
(13) Octanoyl-[acp] + Malonyl-[acyl-carrier protein] <=> 3-Oxodecanoyl-[acp]. Octanoyl-[acp] + Malonyl-[acyl-carrier protein] <=> 3-Oxodecanoyl-[acp] + CO2 + Acyl-carrier protein (R04960, EC 2.3.1.179). Catalysed by 3-oxoacyl-[acyl-carrier-protein] synthase II: SR187_8075.
(14) 3-Oxodecanoyl-[acp] <=> (3R)-3-Hydroxydecanoyl-[acyl-carrier protein]. (3R)-3-Hydroxydecanoyl-[acyl-carrier protein] + NADP+ <=> 3-Oxodecanoyl-[acp] + NADPH (R04534, EC 1.1.1.100). Catalysed by 3-oxoacyl-[acyl-carrier protein] reductase: SR187_2780, SR187_8080.
(15) (3R)-3-Hydroxydecanoyl-[acyl-carrier protein] <=> trans-Dec-2-enoyl-[acp]. (3R)-3-Hydroxydecanoyl-[acyl-carrier protein] <=> trans-Dec-2-enoyl-[acp] + H2O (R04535, EC 4.2.1.59). Catalysed by 3-hydroxyacyl-[acyl-carrier-protein] dehydratase: fabZ.
(16) trans-Dec-2-enoyl-[acp] <=> Decanoyl-[acp]. Decanoyl-[acp] + NAD+ <=> trans-Dec-2-enoyl-[acp] + NADH + H+ (R04961, EC 1.3.1.9). Catalysed by enoyl-[acyl-carrier protein] reductase II: fabK.
(17) Decanoyl-[acp] + Malonyl-[acyl-carrier protein] <=> 3-Oxododecanoyl-[acp]. Decanoyl-[acp] + Malonyl-[acyl-carrier protein] <=> 3-Oxododecanoyl-[acp] + CO2 + Acyl-carrier protein (R04963, EC 2.3.1.179). Catalysed by 3-oxoacyl-[acyl-carrier-protein] synthase II: SR187_8075.
(18) 3-Oxododecanoyl-[acp] <=> (3R)-3-Hydroxydodecanoyl-[acyl-carrier protein]. (3R)-3-Hydroxydodecanoyl-[acyl-carrier protein] + NADP+ <=> 3-Oxododecanoyl-[acp] + NADPH + H+ (R04964, EC 1.1.1.100). Catalysed by 3-oxoacyl-[acyl-carrier protein] reductase: SR187_2780, SR187_8080.
(19) (3R)-3-Hydroxydodecanoyl-[acyl-carrier protein] <=> trans-Dodec-2-enoyl-[acp]. (3R)-3-Hydroxydodecanoyl-[acyl-carrier protein] <=> trans-Dodec-2-enoyl-[acp] + H2O (R04965, EC 4.2.1.59). Catalysed by 3-hydroxyacyl-[acyl-carrier-protein] dehydratase: fabZ.
(20) trans-Dodec-2-enoyl-[acp] <=> Dodecanoyl-[acyl-carrier protein]. Dodecanoyl-[acyl-carrier protein] + NAD+ <=> trans-Dodec-2-enoyl-[acp] + NADH + H+ (R04724, EC 1.3.1.9). Catalysed by enoyl-[acyl-carrier protein] reductase II: fabK.
(21) Dodecanoyl-[acyl-carrier protein] + Malonyl-[acyl-carrier protein] <=> 3-Oxotetradecanoyl-[acp]. Dodecanoyl-[acyl-carrier protein] + Malonyl-[acyl-carrier protein] <=> 3-Oxotetradecanoyl-[acp] + CO2 + Acyl-carrier protein (R04726, EC 2.3.1.179). Catalysed by 3-oxoacyl-[acyl-carrier-protein] synthase II: SR187_8075.
(22) 3-Oxotetradecanoyl-[acp] <=> (3R)-3-Hydroxytetradecanoyl-[acyl-carrier protein]. (3R)-3-Hydroxytetradecanoyl-[acyl-carrier protein] + NADP+ <=> 3-Oxotetradecanoyl-[acp] + NADPH + H+ (R04566, EC 1.1.1.100). Catalysed by 3-oxoacyl-[acyl-carrier protein] reductase: SR187_2780, SR187_8080.
(23) (3R)-3-Hydroxytetradecanoyl-[acyl-carrier protein] <=> trans-Tetradec-2-enoyl-[acp]. (3R)-3-Hydroxytetradecanoyl-[acyl-carrier protein] <=> trans-Tetradec-2-enoyl-[acp] + H2O (R04568, EC 4.2.1.59). Catalysed by 3-hydroxyacyl-[acyl-carrier-protein] dehydratase: fabZ.
(24) trans-Tetradec-2-enoyl-[acp] <=> Tetradecanoyl-[acp]. Tetradecanoyl-[acp] + NAD+ <=> trans-Tetradec-2-enoyl-[acp] + NADH + H+ (R04966, EC 1.3.1.9). Catalysed by enoyl-[acyl-carrier protein] reductase II: fabK.
(25) Tetradecanoyl-[acp] + Malonyl-[acyl-carrier protein] <=> 3-Oxohexadecanoyl-[acp]. Tetradecanoyl-[acp] + Malonyl-[acyl-carrier protein] <=> 3-Oxohexadecanoyl-[acp] + CO2 + Acyl-carrier protein (R04968, EC 2.3.1.179). Catalysed by 3-oxoacyl-[acyl-carrier-protein] synthase II: SR187_8075.
(26) 3-Oxohexadecanoyl-[acp] <=> (3R)-3-Hydroxypalmitoyl-[acyl-carrier protein]. (3R)-3-Hydroxypalmitoyl-[acyl-carrier protein] + NADP+ <=> 3-Oxohexadecanoyl-[acp] + NADPH + H+ (R04543, EC 1.1.1.100). Catalysed by 3-oxoacyl-[acyl-carrier protein] reductase: SR187_2780, SR187_8080.
(27) (3R)-3-Hydroxypalmitoyl-[acyl-carrier protein] <=> trans-Hexadec-2-enoyl-[acp]. (3R)-3-Hydroxypalmitoyl-[acyl-carrier protein] <=> trans-Hexadec-2-enoyl-[acp] + H2O (R04544, EC 4.2.1.59). Catalysed by 3-hydroxyacyl-[acyl-carrier-protein] dehydratase: fabZ.
(28) trans-Hexadec-2-enoyl-[acp] <=> Hexadecanoyl-[acp]. Hexadecanoyl-[acp] + NAD+ <=> trans-Hexadec-2-enoyl-[acp] + NADH + H+ (R04969, EC 1.3.1.9). Catalysed by enoyl-[acyl-carrier protein] reductase II: fabK.

[Pentose phosphate pathway (Pentose phosphate cycle) (module M00004, complete in this genome)]
(1) beta-D-Glucose 6-phosphate <=> D-Glucono-1,5-lactone 6-phosphate. beta-D-Glucose 6-phosphate + NADP+ <=> D-Glucono-1,5-lactone 6-phosphate + NADPH + H+ (R02736, EC 1.1.1.363, 1.1.1.49). Catalysed by glucose-6-phosphate 1-dehydrogenase: SR187_3485. Alternatively: beta-D-Glucose 6-phosphate + NAD+ <=> D-Glucono-1,5-lactone 6-phosphate + NADH + H+ (R10907, EC 1.1.1.363). Catalysed by glucose-6-phosphate 1-dehydrogenase: SR187_3485.
(2) D-Glucono-1,5-lactone 6-phosphate <=> 6-Phospho-D-gluconate. D-Glucono-1,5-lactone 6-phosphate + H2O <=> 6-Phospho-D-gluconate (R02035, EC 3.1.1.31). Catalysed by 6-phosphogluconolactonase: SR187_6585.
(3) 6-Phospho-D-gluconate <=> D-Ribulose 5-phosphate. 6-Phospho-D-gluconate + NADP+ <=> D-Ribulose 5-phosphate + CO2 + NADPH + H+ (R01528, EC 1.1.1.44). Catalysed by 6-phosphogluconate dehydrogenase: SR187_7815. Alternatively: 6-Phospho-D-gluconate + NAD+ <=> D-Ribulose 5-phosphate + CO2 + NADH + H+ (R10221, EC 1.1.1.343). Catalysed by 6-phosphogluconate dehydrogenase: SR187_7815.
(4) D-Ribulose 5-phosphate <=> D-Xylulose 5-phosphate (R01529, EC 5.1.3.1). Catalysed by ribulose-phosphate 3-epimerase: SR187_9215.
(5) From the product of step 3: D-Ribulose 5-phosphate <=> D-Ribose 5-phosphate. D-Ribose 5-phosphate <=> D-Ribulose 5-phosphate (R01056, EC 5.3.1.6). Catalysed by ribose 5-phosphate isomerase A: rpiA (SR187_3675).
(6) D-Ribose 5-phosphate + D-Xylulose 5-phosphate <=> Sedoheptulose 7-phosphate + D-Glyceraldehyde 3-phosphate. Sedoheptulose 7-phosphate + D-Glyceraldehyde 3-phosphate <=> D-Ribose 5-phosphate + D-Xylulose 5-phosphate (R01641, EC 2.2.1.1). Catalysed by transketolase: SR187_5100, SR187_5105, SR187_9475.
(7) Sedoheptulose 7-phosphate + D-Glyceraldehyde 3-phosphate <=> D-Erythrose 4-phosphate + D-Fructose 6-phosphate (R08575, EC 2.2.1.2). Catalysed by transaldolase: SR187_5630.
(8) D-Erythrose 4-phosphate + D-Xylulose 5-phosphate <=> D-Fructose 6-phosphate + D-Glyceraldehyde 3-phosphate. D-Fructose 6-phosphate + D-Glyceraldehyde 3-phosphate <=> D-Erythrose 4-phosphate + D-Xylulose 5-phosphate (R01067, EC 2.2.1.1). Catalysed by transketolase: SR187_5100, SR187_5105, SR187_9475.
(9) D-Fructose 6-phosphate <=> alpha-D-Glucose 6-phosphate. alpha-D-Glucose 6-phosphate <=> D-Fructose 6-phosphate (R13199, EC 5.3.1.9). Catalysed by glucose-6-phosphate isomerase: SR187_9440.
(10) alpha-D-Glucose 6-phosphate <=> beta-D-Glucose 6-phosphate (R02739, EC 5.3.1.9). Catalysed by glucose-6-phosphate isomerase: SR187_9440.

[Valine/isoleucine biosynthesis, pyruvate => valine / 2-oxobutanoate => isoleucine (module M00019, complete in this genome)]
(1) Pyruvate <=> (S)-2-Acetolactate. (S)-2-Acetolactate + CO2 <=> 2 Pyruvate (R00226, EC 2.2.1.6). Catalysed by acetolactate synthase I/II/III large subunit: SR187_8585; acetolactate synthase I/III small subunit: SR187_8580.
(2) (S)-2-Acetolactate <=> 3-Hydroxy-3-methyl-2-oxobutanoic acid (R05071, EC 1.1.1.86). Catalysed by ketol-acid reductoisomerase: SR187_8570.
(3) 3-Hydroxy-3-methyl-2-oxobutanoic acid => (R)-2,3-Dihydroxy-3-methylbutanoate. (R)-2,3-Dihydroxy-3-methylbutanoate + NADP+ <=> 3-Hydroxy-3-methyl-2-oxobutanoic acid + NADPH + H+ (R04440, EC 1.1.1.86). Catalysed by ketol-acid reductoisomerase: SR187_8570.
Alternative to steps 2-3: (S)-2-Acetolactate => (R)-2,3-Dihydroxy-3-methylbutanoate. (R)-2,3-Dihydroxy-3-methylbutanoate + NADP+ <=> (S)-2-Acetolactate + NADPH + H+ (R04439, EC 1.1.1.86). Catalysed by ketol-acid reductoisomerase: SR187_8570.
(4) (R)-2,3-Dihydroxy-3-methylbutanoate <=> 3-Methyl-2-oxobutanoic acid. (R)-2,3-Dihydroxy-3-methylbutanoate <=> 3-Methyl-2-oxobutanoic acid + H2O (R04441, EC 4.2.1.9). Catalysed by dihydroxy-acid dehydratase: SR187_8590.
(5) 3-Methyl-2-oxobutanoic acid <=> L-Valine. L-Valine + 2-Oxoglutarate <=> 3-Methyl-2-oxobutanoic acid + L-Glutamate (R01214, EC 2.6.1.42). Catalysed by branched-chain amino acid aminotransferase: SR187_5495.
(6) New starting compound: 2-Oxobutanoate <=> (S)-2-Aceto-2-hydroxybutanoate. Pyruvate + 2-Oxobutanoate <=> (S)-2-Aceto-2-hydroxybutanoate + CO2 (R08648, EC 2.2.1.6). Catalysed by acetolactate synthase I/II/III large subunit: SR187_8585; acetolactate synthase I/III small subunit: SR187_8580.
(7) (S)-2-Aceto-2-hydroxybutanoate <=> (R)-3-Hydroxy-3-methyl-2-oxopentanoate (R05069, EC 1.1.1.86). Catalysed by ketol-acid reductoisomerase: SR187_8570.
(8) (R)-3-Hydroxy-3-methyl-2-oxopentanoate => (R)-2,3-Dihydroxy-3-methylpentanoate. (R)-2,3-Dihydroxy-3-methylpentanoate + NADP+ <=> (R)-3-Hydroxy-3-methyl-2-oxopentanoate + NADPH + H+ (R05068, EC 1.1.1.86). Catalysed by ketol-acid reductoisomerase: SR187_8570.
(9) (R)-2,3-Dihydroxy-3-methylpentanoate <=> (S)-3-Methyl-2-oxopentanoic acid. (R)-2,3-Dihydroxy-3-methylpentanoate <=> (S)-3-Methyl-2-oxopentanoic acid + H2O (R05070, EC 4.2.1.9). Catalysed by dihydroxy-acid dehydratase: SR187_8590.
(10) (S)-3-Methyl-2-oxopentanoic acid <=> L-Isoleucine. L-Isoleucine + 2-Oxoglutarate <=> (S)-3-Methyl-2-oxopentanoic acid + L-Glutamate (R02199, EC 2.6.1.42). Catalysed by branched-chain amino acid aminotransferase: SR187_5495.

[De novo purine biosynthesis, PRPP + glutamine => IMP (module M00048, complete in this genome)]
(1) 5-Phospho-alpha-D-ribose 1-diphosphate + L-Glutamine <=> 5-Phosphoribosylamine. 5-Phosphoribosylamine + Diphosphate + L-Glutamate <=> L-Glutamine + 5-Phospho-alpha-D-ribose 1-diphosphate + H2O (R01072, EC 2.4.2.14). Catalysed by amidophosphoribosyltransferase: SR187_0265.
(2) 5-Phosphoribosylamine <=> 5'-Phosphoribosylglycinamide. ATP + 5-Phosphoribosylamine + Glycine <=> ADP + Orthophosphate + 5'-Phosphoribosylglycinamide (R04144, EC 6.3.4.13). Catalysed by phosphoribosylamine---glycine ligase: SR187_0290.
(3) 5'-Phosphoribosylglycinamide <=> 5'-Phosphoribosyl-N-formylglycinamide. 10-Formyltetrahydrofolate + 5'-Phosphoribosylglycinamide <=> Tetrahydrofolate + 5'-Phosphoribosyl-N-formylglycinamide (R04325, EC 2.1.2.2). Catalysed by phosphoribosylglycinamide formyltransferase 1: SR187_0275.
(4) 5'-Phosphoribosyl-N-formylglycinamide <=> 2-(Formamido)-N1-(5'-phosphoribosyl)acetamidine. ATP + 5'-Phosphoribosyl-N-formylglycinamide + L-Glutamine + H2O <=> ADP + Orthophosphate + 2-(Formamido)-N1-(5'-phosphoribosyl)acetamidine + L-Glutamate (R04463, EC 6.3.5.3). Catalysed by phosphoribosylformylglycinamidine synthase: SR187_0260.
(5) 2-(Formamido)-N1-(5'-phosphoribosyl)acetamidine <=> Aminoimidazole ribotide. ATP + 2-(Formamido)-N1-(5'-phosphoribosyl)acetamidine <=> ADP + Orthophosphate + Aminoimidazole ribotide (R04208, EC 6.3.3.1). Catalysed by phosphoribosylformylglycinamidine cyclo-ligase: SR187_0270.
(6) Aminoimidazole ribotide <=> 5-Carboxyamino-1-(5-phospho-D-ribosyl)imidazole. ATP + Aminoimidazole ribotide + HCO3- <=> ADP + Orthophosphate + 5-Carboxyamino-1-(5-phospho-D-ribosyl)imidazole (R07404, EC 6.3.4.18). Catalysed by 5-(carboxyamino)imidazole ribonucleotide synthase: SR187_0300.
(7) 5-Carboxyamino-1-(5-phospho-D-ribosyl)imidazole <=> 1-(5-Phospho-D-ribosyl)-5-amino-4-imidazolecarboxylate (R07405, EC 5.4.99.18). Catalysed by 5-(carboxyamino)imidazole ribonucleotide mutase: SR187_0295.
(8) 1-(5-Phospho-D-ribosyl)-5-amino-4-imidazolecarboxylate <=> 1-(5'-Phosphoribosyl)-5-amino-4-(N-succinocarboxamide)-imidazole. ATP + 1-(5-Phospho-D-ribosyl)-5-amino-4-imidazolecarboxylate + L-Aspartate <=> ADP + Orthophosphate + 1-(5'-Phosphoribosyl)-5-amino-4-(N-succinocarboxamide)-imidazole (R04591, EC 6.3.2.6). Catalysed by phosphoribosylaminoimidazole-succinocarboxamide synthase: SR187_0255.
(9) 1-(5'-Phosphoribosyl)-5-amino-4-(N-succinocarboxamide)-imidazole <=> 1-(5'-Phosphoribosyl)-5-amino-4-imidazolecarboxamide. 1-(5'-Phosphoribosyl)-5-amino-4-(N-succinocarboxamide)-imidazole <=> Fumarate + 1-(5'-Phosphoribosyl)-5-amino-4-imidazolecarboxamide (R04559, EC 4.3.2.2). Catalysed by adenylosuccinate lyase: SR187_0310.
(10) 1-(5'-Phosphoribosyl)-5-amino-4-imidazolecarboxamide <=> 1-(5'-Phosphoribosyl)-5-formamido-4-imidazolecarboxamide. 10-Formyltetrahydrofolate + 1-(5'-Phosphoribosyl)-5-amino-4-imidazolecarboxamide <=> Tetrahydrofolate + 1-(5'-Phosphoribosyl)-5-formamido-4-imidazolecarboxamide (R04560, EC 2.1.2.3). Catalysed by phosphoribosylaminoimidazolecarboxamide formyltransferase / IMP cyclohydrolase: purH (SR187_0280).
(11) 1-(5'-Phosphoribosyl)-5-formamido-4-imidazolecarboxamide <=> IMP. IMP + H2O <=> 1-(5'-Phosphoribosyl)-5-formamido-4-imidazolecarboxamide (R01127, EC 3.5.4.10). Catalysed by phosphoribosylaminoimidazolecarboxamide formyltransferase / IMP cyclohydrolase: purH.

[Glycolysis (Embden-Meyerhof pathway), glucose => pyruvate (module M00001, complete in this genome)]
(1) alpha-D-Glucose <=> alpha-D-Glucose 6-phosphate. ATP + alpha-D-Glucose <=> ADP + alpha-D-Glucose 6-phosphate (R01786, EC 2.7.1.2). Catalysed by glucokinase: SR187_5220.
(2) alpha-D-Glucose 6-phosphate <=> D-Fructose 6-phosphate. Reaction R13199 (SR187_9440), as in step 9 of module M00004.
(3) D-Fructose 6-phosphate <=> D-Fructose 1,6-bisphosphate. ATP + D-Fructose 6-phosphate <=> ADP + D-Fructose 1,6-bisphosphate (R00756, EC 2.7.1.11). Catalysed by 6-phosphofructokinase 1: SR187_3935.
(4) D-Fructose 1,6-bisphosphate <=> Glycerone phosphate + D-Glyceraldehyde 3-phosphate (R01068, EC 4.1.2.13). Catalysed by fructose-bisphosphate aldolase, class II: SR187_1665.
(5) Glycerone phosphate <=> D-Glyceraldehyde 3-phosphate. D-Glyceraldehyde 3-phosphate <=> Glycerone phosphate (R01015, EC 5.3.1.1). Catalysed by triosephosphate isomerase (TIM): SR187_7345.
(6) D-Glyceraldehyde 3-phosphate <=> 3-Phospho-D-glyceroyl phosphate. D-Glyceraldehyde 3-phosphate + Orthophosphate + NAD+ <=> 3-Phospho-D-glyceroyl phosphate + NADH + H+ (R01061, EC 1.2.1.12). Catalysed by glyceraldehyde 3-phosphate dehydrogenase (phosphorylating): SR187_0950.
(7) 3-Phospho-D-glyceroyl phosphate <=> 3-Phospho-D-glycerate. ATP + 3-Phospho-D-glycerate <=> ADP + 3-Phospho-D-glyceroyl phosphate (R01512, EC 2.7.2.3). Catalysed by phosphoglycerate kinase: SR187_0975.
(8) 3-Phospho-D-glycerate <=> 2-Phospho-D-glycerate. 2-Phospho-D-glycerate <=> 3-Phospho-D-glycerate (R01518, EC 5.4.2.11). Catalysed by 2,3-bisphosphoglycerate-dependent phosphoglycerate mutase: SR187_2510.
(9) 2-Phospho-D-glycerate <=> Phosphoenolpyruvate. 2-Phospho-D-glycerate <=> Phosphoenolpyruvate + H2O (R00658, EC 4.2.1.11). Catalysed by enolase 1/2/3: SR187_6605.
(10) Phosphoenolpyruvate <=> Pyruvate. ATP + Pyruvate <=> ADP + Phosphoenolpyruvate (R00200, EC 2.7.1.40). Catalysed by pyruvate kinase: SR187_3940.

[UDP-MurNAc biosynthesis, Fru-6P => UDP-MurNAc (module M00995, complete in this genome)]
(1) D-Fructose 6-phosphate <=> D-Glucosamine 6-phosphate. L-Glutamine + D-Fructose 6-phosphate <=> L-Glutamate + D-Glucosamine 6-phosphate (R00768, EC 2.6.1.16). Catalysed by glutamine---fructose-6-phosphate transaminase (isomerizing): SR187_3965.
(2) D-Glucosamine 6-phosphate <=> alpha-D-Glucosamine 1-phosphate. alpha-D-Glucosamine 1-phosphate <=> D-Glucosamine 6-phosphate (R02060, EC 5.4.2.10). Catalysed by phosphoglucosamine mutase: SR187_6480.
(3) alpha-D-Glucosamine 1-phosphate <=> N-Acetyl-alpha-D-glucosamine 1-phosphate. Acetyl-CoA + alpha-D-Glucosamine 1-phosphate <=> CoA + N-Acetyl-alpha-D-glucosamine 1-phosphate (R05332, EC 2.3.1.157). Catalysed by bifunctional UDP-N-acetylglucosamine pyrophosphorylase / glucosamine-1-phosphate N-acetyltransferase: glmU (SR187_2785).
(4) N-Acetyl-alpha-D-glucosamine 1-phosphate <=> UDP-N-acetyl-alpha-D-glucosamine. UTP + N-Acetyl-alpha-D-glucosamine 1-phosphate <=> Diphosphate + UDP-N-acetyl-alpha-D-glucosamine (R00416, EC 2.7.7.23). Catalysed by bifunctional UDP-N-acetylglucosamine pyrophosphorylase / glucosamine-1-phosphate N-acetyltransferase: glmU.
(5) UDP-N-acetyl-alpha-D-glucosamine <=> UDP-N-acetyl-3-(1-carboxyvinyl)-D-glucosamine. Phosphoenolpyruvate + UDP-N-acetyl-alpha-D-glucosamine <=> UDP-N-acetyl-3-(1-carboxyvinyl)-D-glucosamine + Orthophosphate (R00660, EC 2.5.1.7). Catalysed by UDP-N-acetylglucosamine 1-carboxyvinyltransferase: SR187_2625, SR187_3565.
(6) UDP-N-acetyl-3-(1-carboxyvinyl)-D-glucosamine <=> UDP-N-acetylmuramate. UDP-N-acetylmuramate + NAD+ <=> UDP-N-acetyl-3-(1-carboxyvinyl)-D-glucosamine + NADH + H+ (R03191, EC 1.3.1.98). Catalysed by UDP-N-acetylmuramate dehydrogenase: SR187_5340. Alternatively: UDP-N-acetylmuramate + NADP+ <=> UDP-N-acetyl-3-(1-carboxyvinyl)-D-glucosamine + NADPH + H+ (R03192, EC 1.3.1.98). Catalysed by UDP-N-acetylmuramate dehydrogenase: SR187_5340.

[Threonine biosynthesis, aspartate => homoserine => threonine (module M00018, complete in this genome)]
(1) L-Aspartate <=> 4-Phospho-L-aspartate. ATP + L-Aspartate <=> ADP + 4-Phospho-L-aspartate (R00480, EC 2.7.2.4). Catalysed by aspartate kinase: SR187_8120.
(2) 4-Phospho-L-aspartate <=> L-Aspartate 4-semialdehyde. L-Aspartate 4-semialdehyde + Orthophosphate + NADP+ <=> 4-Phospho-L-aspartate + NADPH + H+ (R02291, EC 1.2.1.11). Catalysed by aspartate-semialdehyde dehydrogenase: SR187_5605.
(3) L-Aspartate 4-semialdehyde <=> L-Homoserine. L-Homoserine + NAD+ <=> L-Aspartate 4-semialdehyde + NADH + H+ (R01773, EC 1.1.1.3). Catalysed by homoserine dehydrogenase: SR187_5350. Alternatively: L-Homoserine + NADP+ <=> L-Aspartate 4-semialdehyde + NADPH + H+ (R01775, EC 1.1.1.3). Catalysed by homoserine dehydrogenase: SR187_5350.
(4) L-Homoserine <=> O-Phospho-L-homoserine. ATP + L-Homoserine <=> ADP + O-Phospho-L-homoserine (R01771, EC 2.7.1.39). Catalysed by homoserine kinase: SR187_5345.
(5) O-Phospho-L-homoserine <=> L-Threonine. O-Phospho-L-homoserine + H2O <=> L-Threonine + Orthophosphate (R01466, EC 4.2.3.1). Catalysed by threonine synthase: SR187_1450.

[Ascorbate degradation, ascorbate => D-xylulose-5P (module M00550, complete in this genome)]
(1) Ascorbate <=> L-Ascorbate 6-phosphate. Protein N(pi)-phospho-L-histidine + Ascorbate <=> Protein histidine + L-Ascorbate 6-phosphate (R07671, EC 2.7.1.194). Catalysed by ascorbate PTS system EIIA or EIIAB component: SR187_9505; ascorbate PTS system EIIB component: SR187_5115, SR187_9510; ascorbate PTS system EIIC component: SR187_5110, SR187_9515.
(2) L-Ascorbate 6-phosphate <=> 3-Dehydro-L-gulonate 6-phosphate. L-Ascorbate 6-phosphate + H2O <=> 3-Dehydro-L-gulonate 6-phosphate (R07677, EC 3.1.1.-). Catalysed by L-ascorbate 6-phosphate lactonase: SR187_9480.
(3) 3-Dehydro-L-gulonate 6-phosphate <=> L-Xylulose 5-phosphate. 3-Dehydro-L-gulonate 6-phosphate + H+ <=> L-Xylulose 5-phosphate + CO2 (R07125, EC 4.1.1.85). Catalysed by 3-dehydro-L-gulonate-6-phosphate decarboxylase: ulaD (SR187_9500).
(4) L-Xylulose 5-phosphate <=> L-Ribulose 5-phosphate. L-Ribulose 5-phosphate <=> L-Xylulose 5-phosphate (R03244, EC 5.1.3.22). Catalysed by L-ribulose-5-phosphate 3-epimerase: SR187_9495.
(5) L-Ribulose 5-phosphate <=> D-Xylulose 5-phosphate (R05850, EC 5.1.3.4). Catalysed by L-ribulose-5-phosphate 4-epimerase: SR187_9490.

[C1-unit interconversion, prokaryotes (module M00140, complete in this genome)]
(1) Tetrahydrofolate <=> 5,10-Methylenetetrahydrofolate. 5,10-Methylenetetrahydrofolate + Glycine + H2O <=> Tetrahydrofolate + L-Serine (R00945, EC 2.1.2.1). Catalysed by glycine hydroxymethyltransferase: SR187_5145, SR187_5760.
(2) 5,10-Methylenetetrahydrofolate <=> 5,10-Methenyltetrahydrofolate. 5,10-Methylenetetrahydrofolate + NADP+ <=> 5,10-Methenyltetrahydrofolate + NADPH (R01220, EC 1.5.1.5). Catalysed by methylenetetrahydrofolate dehydrogenase (NADP+) / methenyltetrahydrofolate cyclohydrolase: SR187_2430.
(3) 5,10-Methenyltetrahydrofolate <=> 10-Formyltetrahydrofolate. 5,10-Methenyltetrahydrofolate + H2O <=> 10-Formyltetrahydrofolate + H+ (R01655, EC 3.5.4.9). Catalysed by methylenetetrahydrofolate dehydrogenase (NADP+) / methenyltetrahydrofolate cyclohydrolase: SR187_2430.
(4) 10-Formyltetrahydrofolate <=> Tetrahydrofolate. Tetrahydrofolate + Formate + ATP <=> ADP + Orthophosphate + 10-Formyltetrahydrofolate (R00943, EC 6.3.4.3). Catalysed by formate--tetrahydrofolate ligase: SR187_5690.

[Coenzyme A biosynthesis, pantothenate => CoA (module M00120, complete in this genome)]
(1) Pantothenate <=> D-4'-Phosphopantothenate. ATP + Pantothenate <=> ADP + D-4'-Phosphopantothenate (R03018, EC 2.7.1.33). Catalysed by type I pantothenate kinase: SR187_4165.
(2) D-4'-Phosphopantothenate <=> (R)-4'-Phosphopantothenoyl-L-cysteine. CTP + D-4'-Phosphopantothenate + L-Cysteine <=> CMP + Diphosphate + (R)-4'-Phosphopantothenoyl-L-cysteine (R04231, EC 6.3.2.5). Catalysed by phosphopantothenate---cysteine ligase (CTP): SR187_5695.
(3) (R)-4'-Phosphopantothenoyl-L-cysteine <=> Pantetheine 4'-phosphate. (R)-4'-Phosphopantothenoyl-L-cysteine <=> Pantetheine 4'-phosphate + CO2 (R03269, EC 4.1.1.36). Catalysed by phosphopantothenoylcysteine decarboxylase: SR187_5700.
(4) Pantetheine 4'-phosphate <=> Dephospho-CoA. ATP + Pantetheine 4'-phosphate <=> Diphosphate + Dephospho-CoA (R03035, EC 2.7.7.3). Catalysed by pantetheine-phosphate adenylyltransferase: SR187_7550.
(5) Dephospho-CoA <=> CoA. ATP + Dephospho-CoA <=> ADP + CoA (R00130, EC 2.7.1.24). Catalysed by dephospho-CoA kinase: SR187_2835.

[Galactose degradation, Leloir pathway, galactose => alpha-D-glucose-1P (module M00632, complete in this genome)]
(1) D-Galactose <=> alpha-D-Galactose (R10619, EC 5.1.3.3). Catalysed by aldose 1-epimerase: SR187_2220.
(2) alpha-D-Galactose <=> alpha-D-Galactose 1-phosphate. ATP + alpha-D-Galactose <=> ADP + alpha-D-Galactose 1-phosphate (R01092, EC 2.7.1.6). Catalysed by galactokinase: SR187_1800.
(3) alpha-D-Galactose 1-phosphate + UDP-glucose <=> UDP-alpha-D-galactose + D-Glucose 1-phosphate. UDP-glucose + alpha-D-Galactose 1-phosphate <=> D-Glucose 1-phosphate + UDP-alpha-D-galactose (R00955, EC 2.7.7.12). Catalysed by UDPglucose--hexose-1-phosphate uridylyltransferase: SR187_1805.
(4) UDP-alpha-D-galactose <=> UDP-glucose. UDP-glucose <=> UDP-alpha-D-galactose (R00291, EC 5.1.3.2). Catalysed by UDP-glucose 4-epimerase: galE (SR187_3795).

[Fatty acid biosynthesis, initiation (module M00082, complete in this genome)]
(1) Acetyl-CoA <=> Malonyl-CoA. ATP + Acetyl-CoA + HCO3- <=> ADP + Orthophosphate + Malonyl-CoA (R00742, EC 6.4.1.2). Catalysed by acetyl-CoA carboxylase, biotin carboxylase subunit: SR187_8060; acetyl-CoA carboxylase carboxyl transferase subunit alpha: SR187_8050; acetyl-CoA carboxylase carboxyl transferase subunit beta: SR187_8055; acetyl-CoA carboxylase biotin carboxyl carrier protein: SR187_8070.
(2) Malonyl-CoA <=> Malonyl-[acyl-carrier protein]. Malonyl-CoA + Acyl-carrier protein <=> CoA + Malonyl-[acyl-carrier protein] (R01626, EC 2.3.1.39). Catalysed by [acyl-carrier-protein] S-malonyltransferase: SR187_8085.
(3) From the substrate of step 1: Acetyl-CoA <=> Acetyl-[acyl-carrier protein]. Reaction R01624. No gene is listed for this step.
(4) Acetyl-[acyl-carrier protein] + Malonyl-[acyl-carrier protein] <=> Acetoacetyl-[acp]. Reaction R04355 (SR187_8075), as in step 1 of module M00083.
Alternative to steps 3-4: Acetyl-CoA + Malonyl-[acyl-carrier protein] <=> Acetoacetyl-[acp]. Acetyl-CoA + Malonyl-[acyl-carrier protein] <=> Acetoacetyl-[acp] + CoA + CO2 (R10707, EC 2.3.1.180). Catalysed by 3-oxoacyl-[acyl-carrier-protein] synthase III: SR187_8100.

[Pyruvate oxidation, pyruvate => acetyl-CoA (module M00307, complete in this genome)]
(1) Pyruvate + Thiamin diphosphate => 2-(alpha-Hydroxyethyl)thiamine diphosphate. Pyruvate + Thiamin diphosphate <=> 2-(alpha-Hydroxyethyl)thiamine diphosphate + CO2 (R00014, EC 1.2.4.1, 2.2.1.6). Catalysed by pyruvate dehydrogenase E1 component subunit alpha: SR187_8360; pyruvate dehydrogenase E1 component subunit beta: SR187_8355; acetolactate synthase I/II/III large subunit: SR187_8585; acetolactate synthase I/III small subunit: SR187_8580.
(2) 2-(alpha-Hydroxyethyl)thiamine diphosphate + Enzyme N6-(lipoyl)lysine <=> [Dihydrolipoyllysine-residue acetyltransferase] S-acetyldihydrolipoyllysine + Thiamin diphosphate (R03270, EC 1.2.4.1). Catalysed by pyruvate dehydrogenase E1 component subunit alpha: SR187_8360; pyruvate dehydrogenase E1 component subunit beta: SR187_8355.
(3) [Dihydrolipoyllysine-residue acetyltransferase] S-acetyldihydrolipoyllysine => Acetyl-CoA + Enzyme N6-(dihydrolipoyl)lysine. Acetyl-CoA + Enzyme N6-(dihydrolipoyl)lysine <=> CoA + [Dihydrolipoyllysine-residue acetyltransferase] S-acetyldihydrolipoyllysine (R02569, EC 2.3.1.12). Catalysed by pyruvate dehydrogenase E2 component (dihydrolipoyllysine-residue acetyltransferase): SR187_8350.
Alternative to steps 1-3: Pyruvate <=> Acetyl-CoA. Pyruvate + CoA + NAD+ <=> Acetyl-CoA + CO2 + NADH + H+ (R00209, EC 1.2.1.104). Catalysed by pyruvate dehydrogenase E1 component subunit alpha: SR187_8360; pyruvate dehydrogenase E1 component subunit beta: SR187_8355; dihydrolipoyl dehydrogenase: SR187_8340; pyruvate dehydrogenase E2 component (dihydrolipoyllysine-residue acetyltransferase): SR187_8350. Alternatively: 2 Reduced ferredoxin + Acetyl-CoA + CO2 + 2 H+ <=> 2 Oxidized ferredoxin + Pyruvate + CoA (R01196, EC 1.2.7.1). Catalysed by pyruvate-ferredoxin/flavodoxin oxidoreductase: SR187_4460. Alternatively: Pyruvate + CoA + Oxidized flavodoxin <=> Acetyl-CoA + CO2 + Reduced flavodoxin (R10866, EC 1.2.8.1). Catalysed by pyruvate-ferredoxin/flavodoxin oxidoreductase: SR187_4460.
(4) Enzyme N6-(dihydrolipoyl)lysine <=> Enzyme N6-(lipoyl)lysine. Enzyme N6-(dihydrolipoyl)lysine + NAD+ <=> Enzyme N6-(lipoyl)lysine + NADH + H+ (R07618, EC 1.8.1.4). Catalysed by dihydrolipoyl dehydrogenase: SR187_8340.

[dTDP-L-Rha biosynthesis, Glc-1P => dTDP-L-Rha (module M00793, complete in this genome)]
(1) D-Glucose 1-phosphate <=> dTDP-glucose. dTTP + D-Glucose 1-phosphate <=> Diphosphate + dTDP-glucose (R02328, EC 2.7.7.24). Catalysed by glucose-1-phosphate thymidylyltransferase: SR187_6325.
(2) dTDP-glucose <=> dTDP-4-oxo-6-deoxy-D-glucose. dTDP-glucose <=> dTDP-4-oxo-6-deoxy-D-glucose + H2O (R06513, EC 4.2.1.46). Catalysed by dTDP-glucose 4,6-dehydratase: SR187_6310.
(3) dTDP-4-oxo-6-deoxy-D-glucose <=> dTDP-4-dehydro-beta-L-rhamnose (R06514, EC 5.1.3.13). Catalysed by dTDP-4-dehydrorhamnose 3,5-epimerase: SR187_6320.
(4) dTDP-4-dehydro-beta-L-rhamnose <=> dTDP-L-rhamnose. dTDP-L-rhamnose + NADP+ <=> dTDP-4-dehydro-beta-L-rhamnose + NADPH + H+ (R02777, EC 1.1.1.133). Catalysed by dTDP-4-dehydrorhamnose reductase: SR187_6305.

[Glycogen biosynthesis, glucose-1P => glycogen/starch (module M00854, complete in this genome)]
(1) D-Glucose 1-phosphate <=> UDP-glucose. UTP + D-Glucose 1-phosphate <=> Diphosphate + UDP-glucose (R00289, EC 2.7.7.9). Catalysed by UTP--glucose-1-phosphate uridylyltransferase: SR187_9405.
(2) UDP-glucose <=> Amylose. Reaction R00292. No gene is listed for this step.
(3) From the substrate of step 1: D-Glucose 1-phosphate <=> ADP-glucose. ATP + D-Glucose 1-phosphate <=> Diphosphate + ADP-glucose (R00948, EC 2.7.7.27). Catalysed by glucose-1-phosphate adenylyltransferase: glgD (SR187_4480), SR187_4485.
(4) ADP-glucose <=> Amylose. ADP-glucose + Amylose <=> ADP + Amylose (R02421, EC 2.4.1.21). Catalysed by starch synthase: SR187_4475.
(5) Amylose <=> Starch (R02110, EC 2.4.1.18). Catalysed by 1,4-alpha-glucan branching enzyme: glgB (SR187_4470).

[Serine biosynthesis, glycerate-3P => serine (module M00020, complete in this genome)]
(1) 3-Phospho-D-glycerate <=> 3-Phosphonooxypyruvate. 3-Phospho-D-glycerate + NAD+ <=> 3-Phosphonooxypyruvate + NADH + H+ (R01513, EC 1.1.1.95). Catalysed by D-3-phosphoglycerate dehydrogenase / 2-oxoglutarate reductase: SR187_3210.
(2) 3-Phosphonooxypyruvate <=> O-Phospho-L-serine. O-Phospho-L-serine + 2-Oxoglutarate <=> 3-Phosphonooxypyruvate + L-Glutamate (R04173, EC 2.6.1.52). Catalysed by phosphoserine aminotransferase: SR187_3200.
(3) O-Phospho-L-serine <=> L-Serine. O-Phospho-L-serine + H2O <=> L-Serine + Orthophosphate (R00582, EC 3.1.3.3). Catalysed by phosphoserine phosphatase: serB (SR187_6630).

[C10-C20 isoprenoid biosynthesis, bacteria (module M00364, complete in this genome)]
(1) Dimethylallyl diphosphate + Isopentenyl diphosphate <=> Geranyl diphosphate. Dimethylallyl diphosphate + Isopentenyl diphosphate <=> Diphosphate + Geranyl diphosphate (R01658, EC 2.5.1.1). Catalysed by geranylgeranyl diphosphate synthase, type II: SR187_2450.
(2) Geranyl diphosphate + Isopentenyl diphosphate <=> trans,trans-Farnesyl diphosphate. Geranyl diphosphate + Isopentenyl diphosphate <=> Diphosphate + trans,trans-Farnesyl diphosphate (R02003, EC 2.5.1.10). Catalysed by geranylgeranyl diphosphate synthase, type II: SR187_2450.
(3) trans,trans-Farnesyl diphosphate + Isopentenyl diphosphate <=> Geranylgeranyl diphosphate. trans,trans-Farnesyl diphosphate + Isopentenyl diphosphate <=> Diphosphate + Geranylgeranyl diphosphate (R02061, EC 2.5.1.29). Catalysed by geranylgeranyl diphosphate synthase, type II: SR187_2450.
